Model Exported from COBRA Toolbox (emilpaulitz/PCM): MetaCyc:1,4-dihydroxy-2-naphthoate biosynthesis II (plants)
Organism: an organism or community that the file does not name
10 reactions and 3 genes.

- 2-Succinylbenzoyl-CoA + 0.44695 prot_standard => H2O, water + 1,4-Dihydroxy-2-naphthoyl-CoA in the chloroplast. 4-(2-carboxyphenyl)-4-oxobutanoyl-CoA dehydratase (cyclizing) (EC 4.1.3.36), no gene assigned. Rhea 26562, 26563; KEGG R07263; MetaNetX MNXR110946. Evidence and GPR from Uniprot or BRENDA
- H2O, water + 1,4-Dihydroxy-2-naphthoyl-CoA + 0.44695 prot_standard => 4 H+, proton + 1,4-Dihydroxy-2-naphthoate + CoA in the chloroplast. 1,4-dihydroxy-2-naphthoyl-CoA hydrolase (EC 3.1.2.28), no gene assigned. Rhea 26309, 26310; KEGG R07262; MetaNetX MNXR159798.
- 2 H+, proton + Chorismate + 2.85024 prot_Q9M9V6 => Isochorismate in the chloroplast. chorismate hydroxymutase (EC 5.4.4.2), encoded by At1g18870. Rhea 18985, 18986; KEGG R01717; MetaNetX MNXR100784.
- Isochorismate + 9.62747 prot_Q9M9V6 => 2 H+, proton + Chorismate in the chloroplast. chorismate hydroxymutase (reversible) (EC 5.4.4.2), encoded by At1g18870. Rhea 18985, 18986; KEGG R01717; MetaNetX MNXR100784.
- 2 H+, proton + Chorismate + 2.85887 prot_Q9S7H8 => Isochorismate in the chloroplast. chorismate hydroxymutase (EC 5.4.4.2), encoded by At1g74710. Rhea 18985, 18986; KEGG R01717; MetaNetX MNXR100784.
- Isochorismate + 9.65664 prot_Q9S7H8 => 2 H+, proton + Chorismate in the chloroplast. chorismate hydroxymutase (reversible) (EC 5.4.4.2), encoded by At1g74710. Rhea 18985, 18986; KEGG R01717; MetaNetX MNXR100784.
- 4 H+, proton + 1,4-Dihydroxy-2-naphthoate + CoA + 0.44695 prot_standard => H2O, water + 1,4-Dihydroxy-2-naphthoyl-CoA in the chloroplast. 1,4-dihydroxy-2-naphthoyl-CoA hydrolase (reversible) (EC 3.1.2.28), no gene assigned. Rhea 26309, 26310; KEGG R07262; MetaNetX MNXR159798.
- alpha-Ketoglutarate, 2-Oxoglutarate + 2 H+, proton + Isochorismate + 1056.57 prot_Q15KI9 => 2-Succinyl-5-enolpyruvyl-6-hydroxy-3-cyclohexene-1-carboxylate + CO2, carbon dioxide in the chloroplast. 2-succinyl-5-enolpyruvyl-6-hydroxy-3-cyclohexene-1-carboxylate synthase (EC 2.2.1.9), encoded by At1g68890/At1g68900. Rhea 25593, 25594; KEGG R08165; MetaNetX MNXR146404. Imported from aragem model, gpr from Uniprot
- 2-Succinyl-5-enolpyruvyl-6-hydroxy-3-cyclohexene-1-carboxylate + 0.316337 prot_Q15KI9 => Pyruvate + H+, proton + (1R,6R)-6-Hydroxy-2-succinylcyclohexa-2,4-diene-1-carboxylate in the chloroplast. 2-succinyl-6-hydroxy-2,4-cyclohexadiene-1-carboxylate synthase (EC 4.2.99.20), encoded by At1g68890/At1g68900. Rhea 25597, 25598; KEGG R08166; MetaNetX MNXR150168. Imported from aragem model, gpr from Uniprot
- (1R,6R)-6-Hydroxy-2-succinylcyclohexa-2,4-diene-1-carboxylate + 0.433019 prot_Q15KI9 => H2O, water + 2-Succinylbenzoate in the chloroplast. (1R,6R)-6-hydroxy-2-succinylcyclohexa-2,4-diene-1-carboxylate hydrolyase (2-succinylbenzoate-forming) (EC 4.2.1.113), encoded by At1g68890/At1g68900. Rhea 10196, 10197; KEGG R04031; MetaNetX MNXR148517. Imported from aragem model, gpr from Uniprot